# Cationic antimicrobial peptide (CAMP) resistance - Synechococcus sp. WH 7803
KEGG pathway syx01503
Organism: Synechococcus sp. WH 7803 (Prokaryotes > Bacteria > Cyanobacteriota > Synechococcus)
Genes are placed on KEGG's reference pathway by orthology. The organism may not use every step.
Class: Human Diseases > Drug resistance: antimicrobial

Cationic antimicrobial peptides (CAMPs) play an important role in host defense against microbial infection and are key components of the innate immune response. These are found among all classes of life ranging from prokaryotes to humans. In addition to the natural peptides, thousands of synthetic variants have been produced. CAMPs weaken the integrity of the bacterial inner and outer membranes and subsequently kill bacterial cells. On the other hand, bacteria have developed a number of mechanisms against CAMPs. These resistance mechanisms include decreased affinity to CAMPs by substitution of anionic cell surface constituents with cationic molecules; biosynthesis and crosslinking of cell envelope components; external trapping mechanisms that bind or neutralize the CAMPs by direct secretion of proteins, or the release of CAMPs binding molecules from the host cell surface; membrane efflux pumps; and production of peptidases.

## Interactions and regulation (reference wiring, genes placed by orthology)
- SynWH7803_1678 [prtC] inhibits LL-37.
- SynWH7803_0157 [acrA]/SynWH7803_2167 [acrA] binds SynWH7803_0156 [acrB]/SynWH7803_2166 [acrB].
- lpxA activates KDO2-lipid A.

## Genes
- SynWH7803_1678: Conserved hypothetical protein (contains a HExxH zinc-binding site) [K01406; EC 3.4.24.40]
- amiC (SynWH7803_1036): N-acetylmuramoyl-L-alanine amidase [K01448; EC 3.5.1.28]
- SynWH7803_0157: Possible membrane-fusion protein [K03585]
- SynWH7803_2167: Possible membrane-fusion protein [K03585]
- SynWH7803_0156: Multidrug efflux transporter, Hydrophobe/Amphiphile Efflux-1 (HAE1) family (2.A.6.2.), RND superfamily [K18138]
- SynWH7803_2166: Multidrug efflux transporter, Hydrophobe/Amphiphile Efflux-1 (HAE1) family (2.A.6.2.), RND superfamily [K18138]
- lpxA (SynWH7803_1956): Acyl-[acyl-carrier-protein]--UDP-N-acetylglucosamine O-acyltransferase [K00677; EC 2.3.1.129]
